One subsystem of agita_genomic (mishakula-group/Dechloromonas_agitata_GSM), a genome-scale metabolic model of an organism or community that the file does not name: 15 reactions and 2 genes.

reaction | equation | compartment | EC | gene rule | PMID
Adenosine 5'-monophosphate phosphohydrolase | H2O-c0 + AMP-c0 -> Phosphate-c0 + Adenosine-c0 | cytosol | 3.1.3.5 | NZ_KI912532_1_2383182_2383916 | -
Cytidine-5'-monophosphate phosphohydrolase | H2O-c0 + CMP-c0 -> Phosphate-c0 + Cytidine-c0 | cytosol | 3.1.3.5 | NZ_KI912532_1_2383182_2383916 | -
Uridine 5'-monophosphate phosphohydrolase | H2O-c0 + UMP-c0 -> Phosphate-c0 + Uridine-c0 | cytosol | 3.1.3.5 | NZ_KI912532_1_2383182_2383916 | -
Inosine 5'-monophosphate phosphohydrolase | H2O-c0 + IMP-c0 -> Phosphate-c0 + Inosine-c0 | cytosol | 3.1.3.5 | NZ_KI912532_1_2383182_2383916 | -
IMP:NAD+ oxidoreductase | H2O-c0 + NAD-c0 + IMP-c0 <-> H+-c0 + NADH-c0 + XMP-c0 | cytosol | 1.1.1.205, 1.2.1.14 | NZ_KI912532_1_2762509_2761061 | -
6-thioinosine 5'-monophosphate:NAD+ oxidoreductase | H2O-c0 + NAD-c0 + 6-Thioinosine 5'-monophosphate-c0 <-> H+-c0 + NADH-c0 + 6-Thioxanthine 5'-monophosphate-c0 | cytosol | 1.1.1.205, 1.2.1.14 | NZ_KI912532_1_2762509_2761061 | -
Xanthosine 5'-phosphate phosphohydrolase | H2O-c0 + XMP-c0 -> Phosphate-c0 + Xanthosine-c0 | cytosol | 3.1.3.5 | NZ_KI912532_1_2383182_2383916 | -
Guanosine 5'-monophosphate phosphohydrolase | H2O-c0 + GMP-c0 -> Phosphate-c0 + Guanosine-c0 | cytosol | 3.1.3.5 | NZ_KI912532_1_2383182_2383916 | -
Thymidylate 5'-phosphohydrolase | H2O-c0 + dTMP-c0 -> Phosphate-c0 + Thymidine-c0 | cytosol | 3.1.3.5 | NZ_KI912532_1_2383182_2383916 | -
2'-Deoxyguanosine 5'-monophosphate phosphohydrolase | H2O-c0 + dGMP-c0 -> Phosphate-c0 + Deoxyguanosine-c0 | cytosol | 3.1.3.5 | NZ_KI912532_1_2383182_2383916 | -
2'-Deoxyadenosine 5'-monophosphate phosphohydrolase | H2O-c0 + dAMP-c0 -> Phosphate-c0 + Deoxyadenosine-c0 | cytosol | 3.1.3.5 | NZ_KI912532_1_2383182_2383916 | -
2'-Deoxyuridine 5'-monophosphate phosphohydrolase | H2O-c0 + dUMP-c0 -> Phosphate-c0 + Deoxyuridine-c0 | cytosol | 3.1.3.5 | NZ_KI912532_1_2383182_2383916 | -
Nicotinamide ribonucleotide phosphohydrolase | H2O-c0 + Nicotinamide ribonucleotide-c0 -> Phosphate-c0 + N-Ribosylnicotinamide-c0 | cytosol | 3.1.3.5 | NZ_KI912532_1_2383182_2383916 | -
Nicotinate D-ribonucleotide phosphohydrolase | H2O-c0 + Nicotinate ribonucleotide-c0 -> Phosphate-c0 + Nicotinate D-ribonucleoside-c0 | cytosol | 3.1.3.5 | NZ_KI912532_1_2383182_2383916 | -
5'-nucleotidase (dIMP) | H2O-c0 + dIMP-c0 -> Phosphate-c0 + Deoxyinosine-c0 | cytosol | 3.1.3.5 | NZ_KI912532_1_2383182_2383916 | -

Subsystem: adenosine nucleotides degradation I